# Biosynthesis of cofactors - Ruegeria sp. THAF33 (part 2 of 2)
KEGG pathway rut01240
Organism: Ruegeria sp. THAF33 (Prokaryotes > Bacteria > Alphaproteobacteria > Ruegeria)
Derived from the reference map by orthology, which does not show that the pathway is active here.

[Cobalamin biosynthesis, anaerobic, uroporphyrinogen III => sirohydrochlorin => cobyrinate a,c-diamide (module M00924, partly present)]
9) Cobalt-precorrin 6 => Cobalt-dihydro-precorrin 6. Cobalt-precorrin 6 + NADH + H+ <=> Cobalt-dihydro-precorrin 6 + NAD+ (R05812, EC 1.3.1.106). Catalysed by precorrin-6A/cobalt-precorrin-6A reductase: cobK.
10) Cobalt-dihydro-precorrin 6 => Cobalt-precorrin 7. Cobalt-dihydro-precorrin 6 + S-Adenosyl-L-methionine <=> Cobalt-precorrin 7 + S-Adenosyl-L-homocysteine + CO2 (R07774, EC 2.1.1.196). Catalysed by precorrin-6B C5,15-methyltransferase / cobalt-precorrin-6B C5,C15-methyltransferase: cobL.
11) Cobalt-precorrin 7 => Cobalt-precorrin 8. Cobalt-precorrin 7 + S-Adenosyl-L-methionine <=> Cobalt-precorrin 8 + S-Adenosyl-L-homocysteine (R07775, EC 2.1.1.289). Catalysed by precorrin-6B C5,15-methyltransferase / cobalt-precorrin-6B C5,C15-methyltransferase: cobL.
12) Cobalt-precorrin 8 <=> Cobyrinate (R05814, EC 5.4.99.60). Catalysed by precorrin-8X/cobalt-precorrin-8 methylmutase: cobH.
13) Cobyrinate => Cob(II)yrinate a,c diamide. Cobyrinate + 2 L-Glutamine + 2 ATP + 2 H2O <=> Cob(II)yrinate a,c diamide + 2 L-Glutamate + 2 ADP + 2 Orthophosphate (R05815, EC 6.3.5.11). Catalysed by cobyrinic acid a,c-diamide synthase: cobB2.

[Riboflavin biosynthesis, plants and bacteria, GTP => riboflavin/FMN/FAD (module M00125, partly present)]
1) GTP => 2,5-Diamino-6-(5-phospho-D-ribosylamino)pyrimidin-4(3H)-one. GTP + 4 H2O <=> Formate + 2,5-Diamino-6-(5-phospho-D-ribosylamino)pyrimidin-4(3H)-one + 2 Orthophosphate (R00425, EC 3.5.4.25). Catalysed by GTP cyclohydrolase II: ribA (FIU92_14590); 3,4-dihydroxy 2-butanone 4-phosphate synthase / GTP cyclohydrolase II: ribBA (FIU92_05310).
2) 2,5-Diamino-6-(5-phospho-D-ribosylamino)pyrimidin-4(3H)-one => 5-Amino-6-(5'-phosphoribosylamino)uracil. 2,5-Diamino-6-(5-phospho-D-ribosylamino)pyrimidin-4(3H)-one + H2O <=> 5-Amino-6-(5'-phosphoribosylamino)uracil + Ammonia (R03459, EC 3.5.4.26). Catalysed by diaminohydroxyphosphoribosylaminopyrimidine deaminase / 5-amino-6-(5-phosphoribosylamino)uracil reductase: ribD (FIU92_05285).
3) 5-Amino-6-(5'-phosphoribosylamino)uracil => 5-Amino-6-(5'-phospho-D-ribitylamino)uracil. 5-Amino-6-(5'-phospho-D-ribitylamino)uracil + NADP+ <=> 5-Amino-6-(5'-phosphoribosylamino)uracil + NADPH + H+ (R03458, EC 1.1.1.193). Catalysed by diaminohydroxyphosphoribosylaminopyrimidine deaminase / 5-amino-6-(5-phosphoribosylamino)uracil reductase: ribD.
4) 5-Amino-6-(5'-phospho-D-ribitylamino)uracil => 5-Amino-6-(1-D-ribitylamino)uracil. Reaction R07280. No gene is listed for this step.
5) New starting compound: D-Ribulose 5-phosphate => L-3,4-Dihydroxybutan-2-one 4-phosphate. D-Ribulose 5-phosphate <=> L-3,4-Dihydroxybutan-2-one 4-phosphate + Formate (R07281, EC 4.1.99.12). Catalysed by 3,4-dihydroxy 2-butanone 4-phosphate synthase / GTP cyclohydrolase II: ribBA.
6) 5-Amino-6-(1-D-ribitylamino)uracil + L-3,4-Dihydroxybutan-2-one 4-phosphate => 6,7-Dimethyl-8-(D-ribityl)lumazine. 5-Amino-6-(1-D-ribitylamino)uracil + L-3,4-Dihydroxybutan-2-one 4-phosphate <=> 6,7-Dimethyl-8-(D-ribityl)lumazine + 2 H2O + Orthophosphate (R04457, EC 2.5.1.78). Catalysed by 6,7-dimethyl-8-ribityllumazine synthase: ribH1 (FIU92_05315), ribH2 (FIU92_15920).
7) 6,7-Dimethyl-8-(D-ribityl)lumazine => Riboflavin. 2 6,7-Dimethyl-8-(D-ribityl)lumazine <=> Riboflavin + 5-Amino-6-(1-D-ribitylamino)uracil (R00066, EC 2.5.1.9). Catalysed by riboflavin synthase: ribE (FIU92_05305).
8) Riboflavin => FMN. ATP + Riboflavin <=> ADP + FMN (R00549, EC 2.7.1.26). Catalysed by riboflavin kinase / FMN adenylyltransferase: ribF (FIU92_13085).
9) FMN => FAD. ATP + FMN <=> Diphosphate + FAD (R00161, EC 2.7.7.2). Catalysed by riboflavin kinase / FMN adenylyltransferase: ribF.

[NAD biosynthesis, tryptophan => quinolinate => NAD (module M00912, partly present)]
1) L-Tryptophan => L-Formylkynurenine. L-Tryptophan + Oxygen <=> L-Formylkynurenine (R00678, EC 1.13.11.11). Catalysed by tryptophan 2,3-dioxygenase: kynA (FIU92_17430).
2) L-Formylkynurenine => L-Kynurenine. L-Formylkynurenine + H2O <=> Formate + L-Kynurenine (R01959, EC 3.5.1.9). Catalysed by arylformamidase: nlhH2 (FIU92_17425).
3) L-Kynurenine => 3-Hydroxy-L-kynurenine. Reaction R01960. No gene is listed for this step.
4) 3-Hydroxy-L-kynurenine => 3-Hydroxyanthranilate. 3-Hydroxy-L-kynurenine + H2O <=> 3-Hydroxyanthranilate + L-Alanine (R02668, EC 3.7.1.3). Catalysed by kynureninase: kynU (FIU92_11190).
5) 3-Hydroxyanthranilate => 2-Amino-3-carboxymuconate semialdehyde. 3-Hydroxyanthranilate + Oxygen <=> 2-Amino-3-carboxymuconate semialdehyde (R02665, EC 1.13.11.6). Catalysed by 3-hydroxyanthranilate 3,4-dioxygenase: nbaC (FIU92_19515).
6) 2-Amino-3-carboxymuconate semialdehyde => Quinolinate. Quinolinate + H2O <=> 2-Amino-3-carboxymuconate semialdehyde (R04293). Non-enzymatic.
7) Quinolinate => Nicotinate D-ribonucleotide. Reaction R03348 (nadC), as in step 3 of module M00115.
8) Nicotinate D-ribonucleotide => Deamino-NAD+. Reaction R03005 (nadD), as in step 4 of module M00115.
9) Deamino-NAD+ => NAD+. Reaction R00189 (nadE), as in step 5 of module M00115.

[Ubiquinone biosynthesis, O2-independent, prokaryotes, chorismate (+ polyprenyl-PP) => ubiquinol (module M00989, partly present)]
1) Chorismate <=> 4-Hydroxybenzoate. Reaction R01302. No gene is listed for this step.
2) 4-Hydroxybenzoate + all-trans-Polyprenyl diphosphate => 4-Hydroxy-3-polyprenylbenzoate. all-trans-Polyprenyl diphosphate + 4-Hydroxybenzoate <=> 4-Hydroxy-3-polyprenylbenzoate + Diphosphate (R05000, EC 2.5.1.39). Catalysed by 4-hydroxybenzoate polyprenyltransferase: ubiA (FIU92_00805).
3) 4-Hydroxy-3-polyprenylbenzoate => 2-Polyprenylphenol. 2-Polyprenylphenol + CO2 <=> 4-Hydroxy-3-polyprenylbenzoate (R04985, EC 4.1.1.98). Catalysed by 4-hydroxy-3-polyprenylbenzoate decarboxylase: ubiD (FIU92_20140); flavin prenyltransferase: bsdB (FIU92_20145).
4) 2-Polyprenylphenol => 2-Polyprenyl-6-hydroxyphenol. 2-Polyprenylphenol + Prephenate + Acceptor <=> 2-Polyprenyl-6-hydroxyphenol + Phenylpyruvate + CO2 + Reduced acceptor (R13439, EC 1.97.1.15). Catalysed by 2-(all-trans-polyprenyl)phenol 6-hydroxylase (prephenate) UbiU: yhbU2 (FIU92_20130); 2-(all-trans-polyprenyl)phenol 6-hydroxylase (prephenate) UbiV: FIU92_20125.
5) 2-Polyprenyl-6-hydroxyphenol => 2-Polyprenyl-6-methoxyphenol. 2-Polyprenyl-6-hydroxyphenol + S-Adenosyl-L-methionine <=> 2-Polyprenyl-6-methoxyphenol + S-Adenosyl-L-homocysteine (R08769, EC 2.1.1.222). Catalysed by 2-polyprenyl-6-hydroxyphenyl methylase / 3-demethylubiquinone-9 3-methyltransferase: ubiG2 (FIU92_17390).
6) 2-Polyprenyl-6-methoxyphenol => 2-Methoxy-6-all-trans-polyprenyl-1,4-benzoquinol. 2-Polyprenyl-6-methoxyphenol + Prephenate + Acceptor <=> 2-Methoxy-6-all-trans-polyprenyl-1,4-benzoquinol + Phenylpyruvate + CO2 + Reduced acceptor (R13440, EC 1.97.1.15). Catalysed by 2-(all-trans-polyprenyl)phenol 6-hydroxylase (prephenate) UbiU: yhbU2; 2-(all-trans-polyprenyl)phenol 6-hydroxylase (prephenate) UbiV: FIU92_20125.
7) 2-Methoxy-6-all-trans-polyprenyl-1,4-benzoquinol => 5-Methoxy-2-methyl-3-(all-trans-polyprenyl)benzene-1,4-diol. S-Adenosyl-L-methionine + 2-Methoxy-6-all-trans-polyprenyl-1,4-benzoquinol <=> S-Adenosyl-L-homocysteine + 5-Methoxy-2-methyl-3-(all-trans-polyprenyl)benzene-1,4-diol (R09737, EC 2.1.1.201). Catalysed by demethylmenaquinone methyltransferase / 2-methoxy-6-polyprenyl-1,4-benzoquinol methylase: ubiE4 (FIU92_17465).
8) 5-Methoxy-2-methyl-3-(all-trans-polyprenyl)benzene-1,4-diol => 3-Demethylubiquinol. 5-Methoxy-2-methyl-3-(all-trans-polyprenyl)benzene-1,4-diol + Prephenate + Acceptor <=> 3-Demethylubiquinol + Phenylpyruvate + CO2 + Reduced acceptor (R13441, EC 1.97.1.15). Catalysed by 2-(all-trans-polyprenyl)phenol 6-hydroxylase (prephenate) UbiU: yhbU2; 2-(all-trans-polyprenyl)phenol 6-hydroxylase (prephenate) UbiV: FIU92_20125.
9) 3-Demethylubiquinol => Ubiquinol. S-Adenosyl-L-methionine + 3-Demethylubiquinol <=> S-Adenosyl-L-homocysteine + Ubiquinol (R12657, EC 2.1.1.64). Catalysed by 2-polyprenyl-6-hydroxyphenyl methylase / 3-demethylubiquinone-9 3-methyltransferase: ubiG2.

[De novo pyrimidine biosynthesis, glutamine (+ PRPP) => UMP (module M00051, partly present)]
1) L-Glutamine => Carbamoyl phosphate. 2 ATP + L-Glutamine + HCO3- + H2O <=> 2 ADP + Orthophosphate + L-Glutamate + Carbamoyl phosphate (R00575, EC 6.3.5.5). Catalysed by carbamoyl-phosphate synthase large subunit: carB (FIU92_12865); carbamoyl-phosphate synthase small subunit: carA (FIU92_05710).
2) Carbamoyl phosphate => N-Carbamoyl-L-aspartate. Carbamoyl phosphate + L-Aspartate <=> Orthophosphate + N-Carbamoyl-L-aspartate (R01397, EC 2.1.3.2). Catalysed by aspartate carbamoyltransferase catalytic subunit: pyrB (FIU92_00955).
3) N-Carbamoyl-L-aspartate => (S)-Dihydroorotate. (S)-Dihydroorotate + H2O <=> N-Carbamoyl-L-aspartate (R01993, EC 3.5.2.3). Catalysed by dihydroorotase: pyrC1 (FIU92_00935), pyrC2 (FIU92_06725).
4) (S)-Dihydroorotate => Orotate. (S)-Dihydroorotate + Quinone <=> Orotate + Hydroquinone (R01868, EC 1.3.5.2). Catalysed by dihydroorotate dehydrogenase: pyrD (FIU92_04615).
5) Orotate + 5-Phospho-alpha-D-ribose 1-diphosphate => Orotidine 5'-phosphate. Orotidine 5'-phosphate + Diphosphate <=> Orotate + 5-Phospho-alpha-D-ribose 1-diphosphate (R01870, EC 2.4.2.10). Catalysed by orotate phosphoribosyltransferase: pyrE (FIU92_08615).
6) Orotidine 5'-phosphate => UMP. Orotidine 5'-phosphate <=> UMP + CO2 (R00965, EC 4.1.1.23). Catalysed by orotidine-5'-phosphate decarboxylase: pyrF (FIU92_00450).

[Pyridoxal phosphate biosynthesis, erythrose-4P => pyridoxal-P (module M00124, partly present)]
1) D-Erythrose 4-phosphate <=> 4-Phospho-D-erythronate. Reaction R01825. No gene is listed for this step.
2) 4-Phospho-D-erythronate <=> 2-Oxo-3-hydroxy-4-phosphobutanoate. Reaction R04210. No gene is listed for this step.
3) 2-Oxo-3-hydroxy-4-phosphobutanoate <=> O-Phospho-4-hydroxy-L-threonine. O-Phospho-4-hydroxy-L-threonine + 2-Oxoglutarate <=> 2-Oxo-3-hydroxy-4-phosphobutanoate + L-Glutamate (R05085, EC 2.6.1.52). Catalysed by phosphoserine aminotransferase: serC (FIU92_14960).
4) O-Phospho-4-hydroxy-L-threonine => 2-Amino-3-oxo-4-phosphonooxybutyrate. O-Phospho-4-hydroxy-L-threonine + NAD+ <=> 2-Amino-3-oxo-4-phosphonooxybutyrate + NADH + H+ (R05681, EC 1.1.1.262). Catalysed by 4-hydroxythreonine-4-phosphate dehydrogenase: pdxA1 (FIU92_08865).
5) 2-Amino-3-oxo-4-phosphonooxybutyrate => 3-Amino-2-oxopropyl phosphate. 2-Amino-3-oxo-4-phosphonooxybutyrate <=> 3-Amino-2-oxopropyl phosphate + CO2 (R07406, EC 1.1.1.262). Catalysed by 4-hydroxythreonine-4-phosphate dehydrogenase: pdxA1.
6) 3-Amino-2-oxopropyl phosphate => Pyridoxine phosphate. 3-Amino-2-oxopropyl phosphate + 1-Deoxy-D-xylulose 5-phosphate <=> Pyridoxine phosphate + Orthophosphate + 2 H2O (R05838, EC 2.6.99.2). Catalysed by pyridoxine 5-phosphate synthase: pdxJ (FIU92_02705).
7) Pyridoxine phosphate => Pyridoxal phosphate. Pyridoxine phosphate + Oxygen <=> Hydrogen peroxide + Pyridoxal phosphate (R00278, EC 1.4.3.5). Catalysed by pyridoxamine 5'-phosphate oxidase: pdxH (FIU92_08215).

[Pantothenate biosynthesis, valine/L-aspartate => pantothenate (module M00119, partly present)]
1) L-Valine <=> 3-Methyl-2-oxobutanoic acid. L-Valine + 2-Oxoglutarate <=> 3-Methyl-2-oxobutanoic acid + L-Glutamate (R01214, EC 2.6.1.42). Catalysed by branched-chain amino acid aminotransferase: ilvE1 (FIU92_01495), ilvE3 (FIU92_16900).
2) 3-Methyl-2-oxobutanoic acid => 2-Dehydropantoate. 5,10-Methylenetetrahydrofolate + 3-Methyl-2-oxobutanoic acid + H2O <=> Tetrahydrofolate + 2-Dehydropantoate (R01226, EC 2.1.2.11). Catalysed by 3-methyl-2-oxobutanoate hydroxymethyltransferase: panB (FIU92_15535).
3) 2-Dehydropantoate => (R)-Pantoate. (R)-Pantoate + NADP+ <=> 2-Dehydropantoate + NADPH + H+ (R02472, EC 1.1.1.169). Catalysed by 2-dehydropantoate 2-reductase: panE (FIU92_04040).
4) New starting compound: L-Aspartate => beta-Alanine. Reaction R00489. No gene is listed for this step.
5) (R)-Pantoate + beta-Alanine => Pantothenate. ATP + (R)-Pantoate + beta-Alanine <=> AMP + Diphosphate + Pantothenate (R02473, EC 6.3.2.1). Catalysed by pantoate--beta-alanine ligase: panC (FIU92_15540).

[Further reactions]
* 1-Deoxy-D-xylulose 5-phosphate + Iminoglycine + Thiocarboxy-[sulfur-carrier protein] => 2-[(2R,5Z)-2-Carboxy-4-methylthiazol-5(2H)-ylidene]ethyl phosphate. 1-Deoxy-D-xylulose 5-phosphate + Iminoglycine + Thiocarboxy-[sulfur-carrier protein] <=> 2-[(2R,5Z)-2-Carboxy-4-methylthiazol-5(2H)-ylidene]ethyl phosphate + Sulfur-carrier protein + 2 H2O (R10247, EC 2.8.1.10). Catalysed by thiazole synthase: thiG (FIU92_16225).
* 4-Amino-2-methyl-5-(phosphooxymethyl)pyrimidine => 4-Amino-5-hydroxymethyl-2-methylpyrimidine diphosphate. ATP + 4-Amino-2-methyl-5-(phosphooxymethyl)pyrimidine <=> ADP + 4-Amino-5-hydroxymethyl-2-methylpyrimidine diphosphate (R04509, EC 2.7.4.7). Catalysed by hydroxymethylpyrimidine/phosphomethylpyrimidine kinase: thiD (FIU92_16240).
* 4-Amino-5-hydroxymethyl-2-methylpyrimidine diphosphate + 2-(2-Carboxy-4-methylthiazol-5-yl)ethyl phosphate => Thiamin monophosphate. 4-Amino-5-hydroxymethyl-2-methylpyrimidine diphosphate + 2-(2-Carboxy-4-methylthiazol-5-yl)ethyl phosphate <=> Thiamin monophosphate + Diphosphate + CO2 (R10712, EC 2.5.1.3). Catalysed by thiamine-phosphate pyrophosphorylase: FIU92_08435, thiE (FIU92_16220).
* Demethylmenaquinol => Menaquinol. Demethylmenaquinol + S-Adenosyl-L-methionine <=> Menaquinol + S-Adenosyl-L-homocysteine (R09736, EC 2.1.1.163). Catalysed by demethylmenaquinone methyltransferase / 2-methoxy-6-polyprenyl-1,4-benzoquinol methylase: ubiE4.
* 2-Polyprenyl-6-methoxyphenol => 2-Methoxy-6-all-trans-polyprenyl-1,4-benzoquinol. 2-Polyprenyl-6-methoxyphenol + Oxygen <=> 2-Methoxy-6-all-trans-polyprenyl-1,4-benzoquinol + H2O (R12658, EC 1.14.13.-). Catalysed by 2-octaprenyl-6-methoxyphenol hydroxylase: ubiF (FIU92_05685), ubiH (FIU92_14555).
* Coproporphyrin III => Fe-coproporphyrin III. Fe-coproporphyrin III + 2 H+ <=> Coproporphyrin III + Fe2+ (R11329, EC 4.99.1.9). Catalysed by protoporphyrin/coproporphyrin ferrochelatase: hemH.
* Glycine => Iminoglycine. Glycine + Oxygen <=> Iminoglycine + Hydrogen peroxide (R07463, EC 1.4.3.19). Catalysed by glycine oxidase: thiO1 (FIU92_14395), thiO2 (FIU92_16235).
* Glycine => 5-Aminolevulinate. Succinyl-CoA + Glycine <=> 5-Aminolevulinate + CoA + CO2 (R00830, EC 2.3.1.37). Catalysed by 5-aminolevulinate synthase: hemA1 (FIU92_04345), hemA2 (FIU92_09320), hemA3 (FIU92_10100), hemA4 (FIU92_19560).
* 7,8-Dihydroneopterin => 6-(Hydroxymethyl)-7,8-dihydropterin. 7,8-Dihydroneopterin <=> Glycolaldehyde + 6-(Hydroxymethyl)-7,8-dihydropterin (R03504, EC 4.1.2.25). Catalysed by 7,8-dihydroneopterin aldolase/epimerase/oxygenase: FIU92_05640.
* 6-(Hydroxymethyl)-7,8-dihydropterin => Dihydropteroate. 6-(Hydroxymethyl)-7,8-dihydropterin + 4-Aminobenzoate <=> Dihydropteroate + H2O (R03066, EC 2.5.1.15). Catalysed by dihydropteroate synthase: folP (FIU92_05645).
* 6-Hydroxymethyl-7,8-dihydropterin diphosphate => Dihydropteroate. 6-Hydroxymethyl-7,8-dihydropterin diphosphate + 4-Aminobenzoate <=> Diphosphate + Dihydropteroate (R03067, EC 2.5.1.15). Catalysed by dihydropteroate synthase: folP.
* Dihydropteroate => Dihydrofolate. ATP + Dihydropteroate + L-Glutamate <=> ADP + Orthophosphate + Dihydrofolate (R02237, EC 6.3.2.12, 6.3.2.17). Catalysed by dihydrofolate synthase / folylpolyglutamate synthase: folC (FIU92_18755).
* D-Glucose 1-phosphate => UDP-glucose. UTP + D-Glucose 1-phosphate <=> Diphosphate + UDP-glucose (R00289, EC 2.7.7.9). Catalysed by UTP--glucose-1-phosphate uridylyltransferase: gtaB (FIU92_20390).
* UDP-glucose => UDP-glucuronate. UDP-glucose + H2O + 2 NAD+ <=> UDP-glucuronate + 2 NADH + 2 H+ (R00286, EC 1.1.1.22). Catalysed by UDPglucose 6-dehydrogenase: tuaD (FIU92_20645).
* Thiamine => Thiamin diphosphate. ATP + Thiamine <=> AMP + Thiamin diphosphate (R00619, EC 2.7.6.2). Catalysed by thiamine pyrophosphokinase: FIU92_05450.
* 3-Sulfopyruvate => Sulfoacetaldehyde. 3-Sulfopyruvate <=> Sulfoacetaldehyde + CO2 (R05774, EC 4.1.1.79). Catalysed by sulfopyruvate decarboxylase subunit alpha: FIU92_07890; sulfopyruvate decarboxylase subunit beta: FIU92_07885.
* 3-Aminopropanal => beta-Alanine. 3-Aminopropanal + NAD+ + H2O <=> beta-Alanine + NADH + H+ (R00904, EC 1.2.1.3). Catalysed by aldehyde dehydrogenase (NAD+): aldA2 (FIU92_15095), ald3 (FIU92_15250), puuC2 (FIU92_15505).
* 8-Amino-7-(carboxyamino)nonanoate => Dethiobiotin. 8-Amino-7-(carboxyamino)nonanoate + ATP <=> Dethiobiotin + ADP + Orthophosphate (R12934, EC 6.3.3.3). Catalysed by dethiobiotin synthetase: bioD1.
* Siroheme => 12,18-Didecarboxysiroheme. Siroheme <=> 12,18-Didecarboxysiroheme + 2 CO2 (R12000, EC 4.1.1.111). Catalysed by siroheme decarboxylase: FIU92_19635, FIU92_19640, FIU92_19645.
* Chorismate => 4-Amino-4-deoxychorismate. Chorismate + L-Glutamine <=> 4-Amino-4-deoxychorismate + L-Glutamate (R01716, EC 2.6.1.85). Catalysed by para-aminobenzoate synthetase component I: pabB (FIU92_12860).
* 4-Amino-4-deoxychorismate => 4-Aminobenzoate. 4-Amino-4-deoxychorismate <=> 4-Aminobenzoate + Pyruvate (R05553, EC 4.1.3.38). Catalysed by 4-amino-4-deoxychorismate lyase: ilvE2 (FIU92_12855).
* Heme => Heme O. Heme + H2O + trans,trans-Farnesyl diphosphate <=> Heme O + Diphosphate (R07411, EC 2.5.1.141). Catalysed by heme o synthase: ctaB (FIU92_03680).
* Heme O => Heme A. Heme O + H2O + 2 Acceptor <=> Heme A + 2 Reduced acceptor (R07412, EC 1.17.99.9). Catalysed by heme a synthase: ctaA (FIU92_08425).
* GTP => 7,8-Dihydroneopterin 3'-triphosphate. GTP + H2O <=> 7,8-Dihydroneopterin 3'-triphosphate + Formate (R00424, EC 3.5.4.16). Catalysed by GTP cyclohydrolase IB: folE2 (FIU92_05575).
* 4-Methyl-5-(2-phosphooxyethyl)thiazole + 4-Amino-5-hydroxymethyl-2-methylpyrimidine diphosphate => Thiamin monophosphate. 4-Amino-5-hydroxymethyl-2-methylpyrimidine diphosphate + 4-Methyl-5-(2-phosphooxyethyl)thiazole <=> Diphosphate + Thiamin monophosphate (R03223, EC 2.5.1.3). Catalysed by thiamine-phosphate pyrophosphorylase: FIU92_08435, thiE.
* NAD+ => NADP+. ATP + NAD+ <=> ADP + NADP+ (R00104, EC 2.7.1.23). Catalysed by NAD+ kinase: ppnK (FIU92_04485).
* Tetrahydrofolate <=> THF-L-glutamate. ATP + Tetrahydrofolate + L-Glutamate <=> ADP + Orthophosphate + THF-L-glutamate (R00942, EC 6.3.2.17). Catalysed by dihydrofolate synthase / folylpolyglutamate synthase: folC.
* UDP-glucuronate <=> UDP-D-galacturonate (R01385, EC 5.1.3.6). Catalysed by UDP-glucuronate 4-epimerase: FIU92_18675.
* Thiamine => 5-(2-Hydroxyethyl)-4-methylthiazole + 4-Amino-5-hydroxymethyl-2-methylpyrimidine. Thiamine + H2O <=> 4-Amino-5-hydroxymethyl-2-methylpyrimidine + 5-(2-Hydroxyethyl)-4-methylthiazole + H+ (R02133, EC 3.5.99.2). Catalysed by thiaminase (transcriptional activator TenA): tenA1 (FIU92_07225), tenA2 (FIU92_16205).
* 4-Amino-5-hydroxymethyl-2-methylpyrimidine => 4-Amino-2-methyl-5-(phosphooxymethyl)pyrimidine. ATP + 4-Amino-5-hydroxymethyl-2-methylpyrimidine <=> ADP + 4-Amino-2-methyl-5-(phosphooxymethyl)pyrimidine (R03471, EC 2.7.1.49). Catalysed by hydroxymethylpyrimidine/phosphomethylpyrimidine kinase: thiD.
* Enzyme N6-(dihydrolipoyl)lysine <=> Enzyme N6-(lipoyl)lysine. Enzyme N6-(dihydrolipoyl)lysine + NAD+ <=> Enzyme N6-(lipoyl)lysine + NADH + H+ (R07618, EC 1.8.1.4). Catalysed by dihydrolipoyl dehydrogenase: lpd1 (FIU92_01260), lpd2 (FIU92_09330), lpd3 (FIU92_19825).
* L-Methionine => S-Adenosyl-L-methionine. Orthophosphate + Diphosphate + S-Adenosyl-L-methionine <=> ATP + L-Methionine + H2O (R00177, EC 2.5.1.6). Catalysed by S-adenosylmethionine synthetase: metK (FIU92_03195).
* Nicotinamide => Nicotinate. Nicotinamide + H2O <=> Nicotinate + Ammonia (R01268, EC 3.5.1.19). Catalysed by nicotinamidase/pyrazinamidase: FIU92_15485.
* Nicotinate => Nicotinate D-ribonucleotide. Nicotinate D-ribonucleotide + Diphosphate + ADP + Orthophosphate <=> Nicotinate + 5-Phospho-alpha-D-ribose 1-diphosphate + ATP + H2O + H+ (R01724, EC 6.3.4.21). Catalysed by nicotinate phosphoribosyltransferase: pncB (FIU92_15495).
* Cob(I)alamin => Cobamide coenzyme. ATP + Cob(I)alamin <=> Triphosphate + Cobamide coenzyme (R01492, EC 2.5.1.17). Catalysed by cob(I)alamin adenosyltransferase: FIU92_02865; cob(I)alamin adenosyltransferase: cobO.
* 3-(4-Hydroxyphenyl)pyruvate => Homogentisate. 3-(4-Hydroxyphenyl)pyruvate + Oxygen <=> Homogentisate + CO2 (R02521, EC 1.13.11.27). Catalysed by 4-hydroxyphenylpyruvate dioxygenase: hpd (FIU92_05980).
* L-Cysteine => [Enzyme]-S-sulfanylcysteine. [Enzyme]-cysteine + L-Cysteine <=> [Enzyme]-S-sulfanylcysteine + L-Alanine (R07460, EC 2.8.1.7). Catalysed by cysteine desulfurase: iscS1 (FIU92_07790), iscS2 (FIU92_22705).
* Reduced FMN => Dimethylbenzimidazole. Reduced FMN + Oxygen <=> Dimethylbenzimidazole + D-Erythrose 4-phosphate + H2O (R09083, EC 1.13.11.79). Catalysed by 5,6-dimethylbenzimidazole synthase: FIU92_02435.
* THF-polyglutamate <=> THF-polyglutamate. ATP + THF-polyglutamate(n) + L-Glutamate <=> ADP + Orthophosphate + THF-polyglutamate(n+1) (R04241, EC 6.3.2.17). Catalysed by dihydrofolate synthase / folylpolyglutamate synthase: folC.

[Other genes on the map]
* folK (FIU92_02685): 2-amino-4-hydroxy-6-hydroxymethyldihydropteridine pyrophosphokinase [K00950; EC 2.7.6.3]
* FIU92_20135: SCP-2 sterol transfer family protein [K24843]

[Modules complete in this genome]
* Adenine ribonucleotide biosynthesis, IMP => ADP,ATP (M00049)
* Pyrimidine ribonucleotide biosynthesis, UMP => UDP/UTP,CDP/CTP (M00052)
* C1-unit interconversion, prokaryotes (M00140)
* NAD biosynthesis, aspartate => quinolinate => NAD (M00115)
* Glutathione biosynthesis, glutamate => glutathione (M00118)
* Coenzyme A biosynthesis, pantothenate => CoA (M00120)
* Cobalamin biosynthesis, cobyrinate a,c-diamide => cobalamin (M00122)
* Biotin biosynthesis, pimeloyl-ACP/CoA => biotin (M00123)
* Pimeloyl-ACP biosynthesis, BioC-BioH pathway, malonyl-ACP => pimeloyl-ACP (M00572)
* Lipoic acid biosynthesis, plants and bacteria, octanoyl-ACP => dihydrolipoyl-E2/H (M00881)
* Molybdenum cofactor biosynthesis, GTP => molybdenum cofactor (M00880)
* Cobalamin biosynthesis, aerobic, uroporphyrinogen III => precorrin 2 => cobyrinate a,c-diamide (M00925)
